Terpenoid backbone biosynthesis in an organism or community that the file does not name
Subsystem of bin28.mdl (vicru93/Community-scale-metabolic-modelling-in-AD), a genome-scale metabolic model of an organism or community that the file does not name. It holds 9 reactions and 13 genes.
The model file names no subsystems; reactions are grouped by the subsystem or pathway that their identifiers have in BiGG, VMH, KEGG or MetaCyc, so a group may be only a fragment of its pathway.

1. 1-Deoxy-D-xylulose-5-phosphate isomeroreductase, EC 1.1.1.267
   NADP + 2-C-methyl-D-erythritol4-phosphate <-> NADPH + H+ + 1-deoxy-D-xylulose5-phosphate  (cytosol)
   Genes: bin28.fa_assembly.RAST.CDS.1487 and bin28.fa_assembly.RAST.CDS.1487_mRNA and bin28.fa_assembly.RAST.CDS.2503_mRNA and bin28.fa_assembly.RAST.CDS.2503

2. CTP: 2-C-Methyl-D-erythritol 4-phosphate cytidylyltransferase, EC 2.7.7.60
   CTP + 2-C-methyl-D-erythritol4-phosphate -> PPi + 4--cytidine5-diphospho-2-C-methyl-D-erythritol  (cytosol)
   Genes: bin28.fa_assembly.RAST.CDS.3502_mRNA and bin28.fa_assembly.RAST.CDS.3502

3. ATP:4-(Cytidine 5'-diphospho)-2-C-methyl-D-erythritol 2-phosphotransferase, EC 2.7.1.148
   ATP + 4--cytidine5-diphospho-2-C-methyl-D-erythritol -> ADP + H+ + 2-phospho-4--cytidine5-diphospho-2-C-methyl-D-erythritol  (cytosol)
   Genes: bin28.fa_assembly.RAST.CDS.369 and bin28.fa_assembly.RAST.CDS.369_mRNA

4. 2-Phospho-4-(cytidine 5'-diphospho)-2-C-methyl-D-erythritol CMP-lyase (cyclizing), EC 4.6.1.12
   2-phospho-4--cytidine5-diphospho-2-C-methyl-D-erythritol <-> CMP + 2-C-methyl-D-erythritol2-4-cyclodiphosphate  (cytosol)
   Genes: bin28.fa_assembly.RAST.CDS.1744 and bin28.fa_assembly.RAST.CDS.1744_mRNA

5. 1-hydroxy-2-methyl-2-(E)-butenyl 4-diphosphate reductase (dmpp), EC 1.17.1.2
   NADH + H+ + 1-Hydroxy-2-methyl-2-butenyl 4-diphosphate -> H2O + NAD + DMAPP  (cytosol)

6. Dimethylallyl-diphosphate:isopentenyl-diphosphate, EC 2.5.1.1
   Isopentenyldiphosphate + DMAPP -> PPi + H+ + Geranyldiphosphate  (cytosol)
   Genes: bin28.fa_assembly.RAST.CDS.99

7. Geranyl-diphosphate:isopentenyl-diphosphate geranyltrans-transferase, EC 2.5.1.10
   Isopentenyldiphosphate + Geranyldiphosphate -> PPi + H+ + Farnesyldiphosphate  (cytosol)
   Genes: bin28.fa_assembly.RAST.CDS.2281_mRNA and bin28.fa_assembly.RAST.CDS.99 and bin28.fa_assembly.RAST.CDS.2281

8. (2E,6E)-farnesyl-diphosphate:isopentenyl-diphosphate farnesyltranstransferase (adding 5 isopentenyl units), EC 2.5.1.90
   5 Isopentenyldiphosphate + Farnesyldiphosphate -> 5 PPi + 5 H+ + Farnesylfarnesylgeraniol  (cytosol)
   Genes: bin28.fa_assembly.RAST.CDS.99

9. isopentenyl-diphosphate:NAD(P)+ oxidoreductase, EC 1.17.1.2
   NADPH + H+ + 1-Hydroxy-2-methyl-2-butenyl 4-diphosphate -> H2O + NADP + Isopentenyldiphosphate  (cytosol)